One subsystem of EMBL GEMs Clostridium colicanis DSM 13634, a genome-scale metabolic model of Clostridium colicanis DSM 13634: 100 reactions and 40 genes.
The model file names no subsystems; reactions are grouped by the subsystem or pathway that their identifiers have in BiGG, VMH, KEGG or MetaCyc, so a group may be only a fragment of its pathway.

1. 3-oxoacyl-[acyl-carrier-protein] reductase (n-C4:0), EC 1.1.1.100
   Acetoacetyl-ACP + H+ + NADPH ⇌ (3R)-3-Hydroxyacyl-[acyl-carrier protein] + NADP+  (cytosol)
   Genes: WP_061858280.1 or WP_061858583.1

2. 3-hydroxyacyl-[acyl-carrier-protein] dehydratase (n-C4:0), EC 4.2.1.58
   (3R)-3-Hydroxyacyl-[acyl-carrier protein] → But-2-enoyl-[acyl-carrier protein] + H2O  (cytosol)
   Genes: WP_061858580.1

3. Enoyl-[acyl-carrier-protein] reductase (NADH) (n-C4:0), EC 2.3.1.-
   But-2-enoyl-[acyl-carrier protein] + H+ + NADH → Butyryl-ACP (n-C4:0ACP) + NAD+  (cytosol)
   Genes: WP_061858585.1

4. 3-oxoacyl-[acyl-carrier-protein] synthase (n-C6:0), EC 2.3.1.86
   Butyryl-ACP (n-C4:0ACP) + H+ + Malonyl-[acyl-carrier protein] → 3-Oxohexanoyl-[acyl-carrier protein] + Acyl carrier protein + CO2  (cytosol)
   Genes: WP_061858964.1 or WP_082787881.1

5. 3-oxoacyl-[acyl-carrier-protein] reductase (n-C6:0), EC 2.3.1.86
   3-Oxohexanoyl-[acyl-carrier protein] + H+ + NADPH ⇌ (R)-3-Hydroxyhexanoyl-[acyl-carrier protein] + NADP+  (cytosol)
   Genes: WP_061858280.1 or WP_061858583.1

6. 3-hydroxyacyl-[acyl-carrier-protein] dehydratase (n-C6:0), EC 4.2.1.59
   (R)-3-Hydroxyhexanoyl-[acyl-carrier protein] → H2O + Trans-Hex-2-enoyl-[acyl-carrier protein]  (cytosol)
   Genes: WP_061858580.1

7. Enoyl-[acyl-carrier-protein] reductase (NADH) (n-C6:0), EC 2.3.1.-
   H+ + NADH + Trans-Hex-2-enoyl-[acyl-carrier protein] → Hexanoyl-ACP (n-C6:0ACP) + NAD+  (cytosol)
   Genes: WP_061858585.1

8. 3-oxoacyl-[acyl-carrier-protein] synthase (n-C8:0), EC 2.3.1.86
   H+ + Hexanoyl-ACP (n-C6:0ACP) + Malonyl-[acyl-carrier protein] → 3-Oxooctanoyl-[acyl-carrier protein] + Acyl carrier protein + CO2  (cytosol)
   Genes: WP_061858964.1 or WP_082787881.1

9. 3-oxoacyl-[acyl-carrier-protein] reductase (n-C8:0), EC 2.3.1.86
   3-Oxooctanoyl-[acyl-carrier protein] + H+ + NADPH ⇌ (R)-3-Hydroxyoctanoyl-[acyl-carrier protein] + NADP+  (cytosol)
   Genes: WP_061858280.1 or WP_061858583.1

10. 3-hydroxyacyl-[acyl-carrier-protein] dehydratase (n-C8:0), EC 4.2.1.59
   (R)-3-Hydroxyoctanoyl-[acyl-carrier protein] → H2O + Trans-Oct-2-enoyl-[acyl-carrier protein]  (cytosol)
   Genes: WP_061858580.1

11. Enoyl-[acyl-carrier-protein] reductase (NADH) (n-C8:0), EC 2.3.1.-
   H+ + NADH + Trans-Oct-2-enoyl-[acyl-carrier protein] → NAD+ + Octanoyl-ACP (n-C8:0ACP)  (cytosol)
   Genes: WP_061858585.1

12. 3-oxoacyl-[acyl-carrier-protein] synthase (n-C10:0), EC 2.3.1.86
   H+ + Malonyl-[acyl-carrier protein] + Octanoyl-ACP (n-C8:0ACP) → 3-Oxodecanoyl-[acyl-carrier protein] + Acyl carrier protein + CO2  (cytosol)
   Genes: WP_061858964.1 or WP_082787881.1

13. 3-oxoacyl-[acyl-carrier-protein] reductase (n-C10:0), EC 2.3.1.86
   3-Oxodecanoyl-[acyl-carrier protein] + H+ + NADPH ⇌ (R)-3-Hydroxydecanoyl-[acyl-carrier protein] + NADP+  (cytosol)
   Genes: WP_061858280.1 or WP_061858583.1

14. 3-hydroxyacyl-[acyl-carrier-protein] dehydratase (n-C10:0), EC 4.2.1.59
   (R)-3-Hydroxydecanoyl-[acyl-carrier protein] → H2O + Trans-Dec-2-enoyl-[acyl-carrier protein]  (cytosol)
   Genes: WP_061858580.1

15. Enoyl-[acyl-carrier-protein] reductase (NADH) (n-C10:0), EC 2.3.1.-
   H+ + NADH + Trans-Dec-2-enoyl-[acyl-carrier protein] → Decanoyl-ACP (n-C10:0ACP) + NAD+  (cytosol)
   Genes: WP_061858585.1

16. 3-oxoacyl-[acyl-carrier-protein] synthase (n-C12:0), EC 2.3.1.86
   Decanoyl-ACP (n-C10:0ACP) + H+ + Malonyl-[acyl-carrier protein] → 3-Oxododecanoyl-[acyl-carrier protein] + Acyl carrier protein + CO2  (cytosol)
   Genes: WP_061858964.1 or WP_082787881.1

17. 3-oxoacyl-[acyl-carrier-protein] reductase (n-C12:0), EC 2.3.1.86
   3-Oxododecanoyl-[acyl-carrier protein] + H+ + NADPH ⇌ (R)-3-Hydroxydodecanoyl-[acyl-carrier protein] + NADP+  (cytosol)
   Genes: WP_061858280.1 or WP_061858583.1

18. 3-hydroxyacyl-[acyl-carrier-protein] dehydratase (n-C12:0), EC 4.2.1.59
   (R)-3-Hydroxydodecanoyl-[acyl-carrier protein] → H2O + Trans-Dodec-2-enoyl-[acyl-carrier protein]  (cytosol)
   Genes: WP_061858580.1

19. Enoyl-[acyl-carrier-protein] reductase (NADH) (n-C12:0), EC 2.3.1.-
   H+ + NADH + Trans-Dodec-2-enoyl-[acyl-carrier protein] → Dodecanoyl-ACP (n-C12:0ACP) + NAD+  (cytosol)
   Genes: WP_061858585.1

20. 3-oxoacyl-[acyl-carrier-protein] synthase (n-C14:0), EC 2.3.1.86
   Dodecanoyl-ACP (n-C12:0ACP) + H+ + Malonyl-[acyl-carrier protein] → 3-Oxotetradecanoyl-[acyl-carrier protein] + Acyl carrier protein + CO2  (cytosol)
   Genes: WP_061858964.1 or WP_082787881.1

21. 3-oxoacyl-[acyl-carrier-protein] reductase (n-C14:0), EC 2.3.1.86
   3-Oxotetradecanoyl-[acyl-carrier protein] + H+ + NADPH ⇌ (R)-3-Hydroxytetradecanoyl-[acyl-carrier protein] + NADP+  (cytosol)
   Genes: WP_061858280.1 or WP_061858583.1

22. 3-hydroxyacyl-[acyl-carrier-protein] dehydratase (n-C14:0), EC 4.2.1.59
   (R)-3-Hydroxytetradecanoyl-[acyl-carrier protein] → H2O + Trans-Tetradec-2-enoyl-[acyl-carrier protein]  (cytosol)
   Genes: WP_061858580.1

23. Enoyl-[acyl-carrier-protein] reductase (NADH) (n-C14:0), EC 2.3.1.-
   H+ + NADH + Trans-Tetradec-2-enoyl-[acyl-carrier protein] → Myristoyl-ACP (n-C14:0ACP) + NAD+  (cytosol)
   Genes: WP_061858585.1

24. 3-oxoacyl-[acyl-carrier-protein] synthase (n-C16:0), EC 2.3.1.86
   H+ + Malonyl-[acyl-carrier protein] + Myristoyl-ACP (n-C14:0ACP) → 3-Oxohexadecanoyl-[acyl-carrier protein] + Acyl carrier protein + CO2  (cytosol)
   Genes: WP_061858964.1 or WP_082787881.1

25. 3-oxoacyl-[acyl-carrier-protein] reductase (n-C16:0), EC 2.3.1.86
   3-Oxohexadecanoyl-[acyl-carrier protein] + H+ + NADPH ⇌ R-3-hydroxypalmitoyl-[acyl-carrier protein] + NADP+  (cytosol)
   Genes: WP_061858280.1 or WP_061858583.1

26. 3-hydroxyacyl-[acyl-carrier-protein] dehydratase (n-C16:0), EC 4.2.1.59
   R-3-hydroxypalmitoyl-[acyl-carrier protein] → H2O + Trans-Hexadec-2-enoyl-[acyl-carrier protein]  (cytosol)
   Genes: WP_061858580.1

27. Enoyl-[acyl-carrier-protein] reductase (NADH) (n-C16:0), EC 1.3.1.9
   H+ + NADH + Trans-Hexadec-2-enoyl-[acyl-carrier protein] → NAD+ + Palmitoyl-ACP (n-C16:0ACP)  (cytosol)
   Genes: WP_061858585.1

28. 3-oxoacyl-[acyl-carrier-protein] synthase (n-C18:0), EC 2.3.1.41
   H+ + Malonyl-[acyl-carrier protein] + Palmitoyl-ACP (n-C16:0ACP) → 3-Oxooctadecanoyl-[acyl-carrier protein] + Acyl carrier protein + CO2  (cytosol)
   Genes: WP_061858964.1 or WP_082787881.1

29. 3-oxoacyl-[acyl-carrier-protein] reductase (n-C18:0), EC 1.1.1.100
   3-Oxooctadecanoyl-[acyl-carrier protein] + H+ + NADPH ⇌ (R)-3-Hydroxyoctadecanoyl-[acyl-carrier protein] + NADP+  (cytosol)
   Genes: WP_061858280.1 or WP_061858583.1

30. 3-hydroxyacyl-[acyl-carrier-protein] dehydratase (n-C18:0), EC 4.2.1.61
   (R)-3-Hydroxyoctadecanoyl-[acyl-carrier protein] → H2O + Trans-octadec-2-enoyl-[acyl-carrier protein]  (cytosol)
   Genes: WP_061858580.1

31. Enoyl-[acyl-carrier-protein] reductase (NADH) (n-C18:0), EC 1.3.1.9
   H+ + NADH + Trans-octadec-2-enoyl-[acyl-carrier protein] → NAD+ + Octadecanoyl-ACP (n-C18:0ACP)  (cytosol)
   Genes: WP_061858585.1

32. Acyl-[acyl-carrier-protein] synthetase  (n-C12:0), EC 6.2.1.
   Acyl carrier protein + ATP + Dodecanoate (n-C12:0) → AMP + Dodecanoyl-ACP (n-C12:0ACP) + Diphosphate  (cytosol)

33. Trans-2-decenoyl-ACP isomerase
   Trans-Dec-2-enoyl-[acyl-carrier protein] ⇌ Cis-dec-3-enoyl-[acyl-carrier protein] (n-C10:1)  (cytosol)

34. 3-oxoacyl-[acyl-carrier-protein] synthase (n-C12:1), EC 2.3.1.41
   Cis-dec-3-enoyl-[acyl-carrier protein] (n-C10:1) + H+ + Malonyl-[acyl-carrier protein] → 3-oxo-cis-dodec-5-enoyl-[acyl-carrier protein] + Acyl carrier protein + CO2  (cytosol)
   Genes: WP_061858964.1 or WP_082787881.1

35. 3-oxoacyl-[acyl-carrier-protein] reductase (n-C12:1), EC 1.1.1.100
   3-oxo-cis-dodec-5-enoyl-[acyl-carrier protein] + H+ + NADPH → (R)-3-hydroxy-cis-dodec-5-enoyl-[acyl-carrier protein] + NADP+  (cytosol)
   Genes: WP_061858280.1 or WP_061858583.1

36. 3-hydroxyacyl-[acyl-carrier-protein] dehydratase (n-C12:1), EC 4.2.1.61
   (R)-3-hydroxy-cis-dodec-5-enoyl-[acyl-carrier protein] → H2O + Trans-3-cis-5-dodecenoyl-[acyl-carrier protein]  (cytosol)
   Genes: WP_061858580.1

37. Enoyl-[acyl-carrier-protein] reductase (NADH) (n-C12:1), EC 1.3.1.9
   H+ + NADH + Trans-3-cis-5-dodecenoyl-[acyl-carrier protein] → Cis-dodec-5-enoyl-[acyl-carrier protein] (n-C12:1) + NAD+  (cytosol)
   Genes: WP_061858585.1

38. 3-oxoacyl-[acyl-carrier-protein] synthase (n-C14:1), EC 2.3.1.41
   Cis-dodec-5-enoyl-[acyl-carrier protein] (n-C12:1) + H+ + Malonyl-[acyl-carrier protein] → 3-oxo-cis-myristol-7-eoyl-[acyl-carrier protein] + Acyl carrier protein + CO2  (cytosol)
   Genes: WP_061858964.1 or WP_082787881.1

39. 3-oxoacyl-[acyl-carrier-protein] reductase (n-C14:1), EC 1.1.1.100
   3-oxo-cis-myristol-7-eoyl-[acyl-carrier protein] + H+ + NADPH → (R)-3-hydroxy-cis-myristol-7-eoyl-[acyl-carrier protein] + NADP+  (cytosol)
   Genes: WP_061858280.1 or WP_061858583.1

40. 3-hydroxyacyl-[acyl-carrier-protein] dehydratase (n-C14:1), EC 4.2.1.61
   (R)-3-hydroxy-cis-myristol-7-eoyl-[acyl-carrier protein] → H2O + Trans-3-cis-7-myristoleoyl-[acyl-carrier protein]  (cytosol)
   Genes: WP_061858580.1

41. Enoyl-[acyl-carrier-protein] reductase (NADH) (n-C14:1), EC 1.3.1.9
   H+ + NADH + Trans-3-cis-7-myristoleoyl-[acyl-carrier protein] → NAD+ + Cis-tetradec-7-enoyl-[acyl-carrier protein] (n-C14:1)  (cytosol)
   Genes: WP_061858585.1

42. 3-oxoacyl-[acyl-carrier-protein] synthase (n-C16:1), EC 2.3.1.41
   H+ + Malonyl-[acyl-carrier protein] + Cis-tetradec-7-enoyl-[acyl-carrier protein] (n-C14:1) → 3-oxo-cis-palm-9-eoyl-[acyl-carrier protein] + Acyl carrier protein + CO2  (cytosol)
   Genes: WP_061858964.1 or WP_082787881.1

43. 3-oxoacyl-[acyl-carrier-protein] reductase (n-C16:1), EC 1.1.1.100
   3-oxo-cis-palm-9-eoyl-[acyl-carrier protein] + H+ + NADPH → (R)-3-hydroxy-cis-palm-9-eoyl-[acyl-carrier protein] + NADP+  (cytosol)
   Genes: WP_061858280.1 or WP_061858583.1

44. 3-hydroxyacyl-[acyl-carrier-protein] dehydratase (n-C16:1), EC 4.2.1.61
   (R)-3-hydroxy-cis-palm-9-eoyl-[acyl-carrier protein] → H2O + Trans-3-cis-9-palmitoleoyl-[acyl-carrier protein]  (cytosol)
   Genes: WP_061858580.1

45. Enoyl-[acyl-carrier-protein] reductase (NADH) (n-C16:1), EC 1.3.1.9
   H+ + NADH + Trans-3-cis-9-palmitoleoyl-[acyl-carrier protein] → Cis-hexadec-9-enoyl-[acyl-carrier protein] (n-C16:1) + NAD+  (cytosol)
   Genes: WP_061858585.1

46. 3-oxoacyl-[acyl-carrier-protein] synthase (n-C18:1), EC 2.3.1.179
   H+ + Cis-hexadec-9-enoyl-[acyl-carrier protein] (n-C16:1) + Malonyl-[acyl-carrier protein] → 3-oxo-cis-vacc-11-enoyl-[acyl-carrier protein] + Acyl carrier protein + CO2  (cytosol)
   Genes: WP_061858964.1 or WP_082787881.1

47. 3-oxoacyl-[acyl-carrier-protein] reductase (n-C18:1), EC 1.1.1.100
   3-oxo-cis-vacc-11-enoyl-[acyl-carrier protein] + H+ + NADPH → (R)-3-hydroxy-cis-vacc-11-enoyl-[acyl-carrier protein] + NADP+  (cytosol)
   Genes: WP_061858280.1 or WP_061858583.1

48. 3-hydroxyacyl-[acyl-carrier-protein] dehydratase (n-C18:1), EC 4.2.1.61
   (R)-3-hydroxy-cis-vacc-11-enoyl-[acyl-carrier protein] → H2O + Trans-3-cis-11-vacceoyl-[acyl-carrier protein]  (cytosol)
   Genes: WP_061858580.1

49. Enoyl-[acyl-carrier-protein] reductase (NADH) (n-C18:1), EC 1.3.1.9
   H+ + NADH + Trans-3-cis-11-vacceoyl-[acyl-carrier protein] → NAD+ + Cis-octadec-11-enoyl-[acyl-carrier protein] (n-C18:1)  (cytosol)
   Genes: WP_061858585.1

50. D-alanine-D-alanine ligase (reversible), EC 6.3.2.4
   2 D-Alanine + ATP ⇌ ADP + D-Alanyl-D-alanine + H+ + Phosphate  (cytosol)
   Genes: WP_061857351.1 or WP_061858022.1

51. UDP-N-acetylmuramoyl-L-alanyl-D-glutamyl-meso-2,6-diaminopimeloyl-D-alanyl-D-alanine synthetase, EC 6.3.2.10
   D-Alanyl-D-alanine + ATP + UDP-N-acetylmuramoyl-L-alanyl-D-gamma-glutamyl-meso-2,6-diaminopimelate → ADP + H+ + Phosphate + UDP-N-acetylmuramoyl-L-alanyl-D-glutamyl-meso-2,6-diaminopimeloyl-D-alanyl-D-alanine  (cytosol)
   Genes: WP_061857348.1

52. Phospho-N-acetylmuramoyl-pentapeptide-transferase (meso-2,6-diaminopimelate), EC 2.7.8.13
   Undecaprenyl phosphate + UDP-N-acetylmuramoyl-L-alanyl-D-glutamyl-meso-2,6-diaminopimeloyl-D-alanyl-D-alanine → Undecaprenyl-diphospho-N-acetylmuramoyl-L-alanyl-D-glutamyl-meso-2,6-diaminopimeloyl-D-alanyl-D-alanine + UMP  (cytosol)
   Genes: WP_061857349.1

53. UDP-N-acetylglucosamine-N-acetylmuramyl-(pentapeptide)pyrophosphoryl-undecaprenol N-acetylglucosamine transferase, EC 2.4.1.227
   UDP-N-acetyl-D-glucosamine + Undecaprenyl-diphospho-N-acetylmuramoyl-L-alanyl-D-glutamyl-meso-2,6-diaminopimeloyl-D-alanyl-D-alanine → H+ + Undecaprenyl-diphospho-N-acetylmuramoyl-(N-acetylglucosamine)-L-ala-D-glu-meso-2,6-diaminopimeloyl-D-ala-D-ala + UDP  (cytosol)
   Genes: WP_061858026.1 or WP_082787813.1

54. PBP substrate translocator
   Undecaprenyl-diphospho-N-acetylmuramoyl-(N-acetylglucosamine)-L-ala-D-glu-meso-2,6-diaminopimeloyl-D-ala-D-ala [cytosol] ⇌ Undecaprenyl-diphospho-N-acetylmuramoyl-(N-acetylglucosamine)-L-ala-D-glu-meso-2,6-diaminopimeloyl-D-ala-D-ala [extracellular space]
   Genes: WP_061857352.1

55. Murein polymerizing transglycosylase 2 (three linked units)
   Two linked disacharide pentapeptide murein units (uncrosslinked, middle of chain) + Undecaprenyl-diphospho-N-acetylmuramoyl-(N-acetylglucosamine)-L-ala-D-glu-meso-2,6-diaminopimeloyl-D-ala-D-ala → H+ + Three linked disacharide pentapeptide murein units (uncrosslinked, middle of chain) + Undecaprenyl diphosphate  (extracellular space)
   Genes: WP_061857024.1

56. Murein crosslinking transpeptidase 1A:(A2pm->D-ala) (periplasm)
   Three linked disacharide pentapeptide murein units (uncrosslinked, middle of chain) → 2 D-Alanine + Three disacharide linked murein units (pentapeptide crosslinked tetrapeptide (A2pm->D-ala) tetrapeptide corsslinked tetrapeptide (A2pm->D-ala)) (middle of chain)  (extracellular space)
   Genes: WP_061857024.1 or WP_082787806.1

57. Murein D,D-carboxypeptidase (murein5px4px4p) (periplasm), EC 3.4.16.4
   H2O + Three disacharide linked murein units (pentapeptide crosslinked tetrapeptide (A2pm->D-ala) tetrapeptide corsslinked tetrapeptide (A2pm->D-ala)) (middle of chain) → D-Alanine + Three disacharide linked murein units (tetrapeptide crosslinked tetrapeptide (A2pm->D-ala) & tetrapeptide corsslinked tetrapeptide (A2pm->D-ala)) (middle of chain)  (extracellular space)
   Genes: WP_061857400.1 or WP_061857406.1

58. Undecaprenyl-diphosphatase (periplasm)
   H2O + Undecaprenyl diphosphate → H+ + Phosphate + Undecaprenyl phosphate  (extracellular space)
   Genes: WP_061858327.1

59. Murein polymerizing transglycosylase
   2 Undecaprenyl-diphospho-N-acetylmuramoyl-(N-acetylglucosamine)-L-ala-D-glu-meso-2,6-diaminopimeloyl-D-ala-D-ala → 2 H+ + Two linked disacharide pentapeptide murein units (uncrosslinked, middle of chain) + 2 Undecaprenyl diphosphate  (extracellular space)
   Genes: WP_061857024.1

60. Murein crosslinking transpeptidase 1A:(A2pm->D-ala) (periplasm)
   Two linked disacharide pentapeptide murein units (uncrosslinked, middle of chain) → D-Alanine + Two disacharide linked murein units, pentapeptide crosslinked tetrapeptide (A2pm->D-ala) (middle of chain)  (extracellular space)
   Genes: WP_061857024.1 or WP_082787806.1

61. Murein D,D-carboxypeptidase (murein5px4p) (periplasm), EC 3.4.16.4
   H2O + Two disacharide linked murein units, pentapeptide crosslinked tetrapeptide (A2pm->D-ala) (middle of chain) → D-Alanine + Two disacharide linked murein units, tetrapeptide corsslinked tetrapeptide (A2pm->D-ala) (middle of chain)  (extracellular space)
   Genes: WP_061857400.1 or WP_061857406.1

62. Murein crosslinking transpeptidase 1B:(A2pm->A2pm) (periplasm)
   Two linked disacharide pentapeptide murein units (uncrosslinked, middle of chain) → D-Alanyl-D-alanine + Two disacharide linked murein units, pentapeptide corsslinked tripeptide (A2pm->A2pm) (middle of chain)  (extracellular space)
   Genes: WP_061857024.1

63. Murein D,D-carboxypeptidase (murein5p5p) (periplasm), EC 3.4.16.4
   H2O + Two linked disacharide pentapeptide murein units (uncrosslinked, middle of chain) → D-Alanine + Two linked disacharide pentapeptide and tetrapeptide murein units (uncrosslinked, middle of chain)  (extracellular space)
   Genes: WP_061857400.1 or WP_061857406.1

64. Murein D,D-carboxypeptidase (murein5p4p) (periplasm), EC 3.4.16.4
   H2O + Two linked disacharide pentapeptide and tetrapeptide murein units (uncrosslinked, middle of chain) → D-Alanine + Two linked disacharide tetrapeptide murein units (uncrosslinked, middle of chain)  (extracellular space)
   Genes: WP_061857400.1 or WP_061857406.1

65. Fatty-acid-CoA thioesterase (tetradecanoate), EC 3.1.2.2
   H2O + Tetradecanoyl-CoA (n-C14:0CoA) → CoA + H+ + Tetradecanoate (n-C14:0)  (cytosol)

66. Fatty-acid-CoA thioesterase (hexadecanoate), EC 3.1.2.22
   H2O + Palmitoyl-CoA (n-C16:0CoA) → CoA + H+ + Hexadecanoate (n-C16:0)  (cytosol)

67. Fatty-acid-CoA ligase (dodecanoate transport via vectoral Co-A coupling)
   ATP [cytosol] + CoA [cytosol] + Dodecanoate (n-C12:0) [periplasm] + H+ [periplasm] → AMP [cytosol] + Dodecanoyl-CoA (n-C12:0CoA) [cytosol] + H+ [cytosol] + Diphosphate [cytosol]

68. Fatty-acid-CoA ligase (tetradecenoate transport via vectoral Co-A coupling)
   ATP [cytosol] + CoA [cytosol] + H+ [periplasm] + Tetradecenoate (n-C14:1) [periplasm] → AMP [cytosol] + H+ [cytosol] + Diphosphate [cytosol] + Tetradecenoyl-CoA (n-C14:1CoA) [cytosol]

69. Fatty-acid-CoA thioesterase (tetradecenoate)
   H2O + Tetradecenoyl-CoA (n-C14:1CoA) → CoA + H+ + Tetradecenoate (n-C14:1)  (cytosol)

70. Fatty-acid-CoA ligase (hexadecenoate transport via vectoral Co-A coupling)
   ATP [cytosol] + CoA [cytosol] + H+ [periplasm] + Hexadecenoate (n-C16:1) [periplasm] → AMP [cytosol] + H+ [cytosol] + Hexadecenoyl-CoA (n-C16:1CoA) [cytosol] + Diphosphate [cytosol]

71. Fatty-acid-CoA ligase (octadecenoate transport via vectoral Co-A coupling)
   ATP [cytosol] + CoA [cytosol] + H+ [periplasm] + Octadecenoate (n-C18:1) [periplasm] → AMP [cytosol] + H+ [cytosol] + Octadecenoyl-CoA (n-C18:1CoA) [cytosol] + Diphosphate [cytosol]

72. Glucosamine-1-phosphate N-acetyltransferase, EC 2.3.1.157
   Acetyl-CoA + D-Glucosamine 1-phosphate → N-Acetyl-D-glucosamine 1-phosphate + CoA + H+  (cytosol)
   Genes: WP_061858503.1

73. UDP-N-acetylglucosamine diphosphorylase, EC 2.7.7.23
   N-Acetyl-D-glucosamine 1-phosphate + H+ + UTP → Diphosphate + UDP-N-acetyl-D-glucosamine  (cytosol)
   Genes: WP_061858503.1

74. UDP-N-acetylglucosamine 1-carboxyvinyltransferase, EC 2.5.1.7
   Phosphoenolpyruvate + UDP-N-acetyl-D-glucosamine → Phosphate + UDP-N-acetyl-3-O-(1-carboxyvinyl)-D-glucosamine  (cytosol)
   Genes: WP_061857991.1 or WP_061858561.1

75. UDP-N-acetylenolpyruvoylglucosamine reductase, EC 1.3.1.98
   H+ + NADPH + UDP-N-acetyl-3-O-(1-carboxyvinyl)-D-glucosamine → NADP+ + UDP-N-acetylmuramate  (cytosol)
   Genes: WP_061858800.1

76. UDP-N-acetylmuramoyl-L-alanine synthetase, EC 6.3.2.8
   L-Alanine + ATP + UDP-N-acetylmuramate → ADP + H+ + Phosphate + UDP-N-acetylmuramoyl-L-alanine  (cytosol)
   Genes: WP_061858506.1

77. UDP-N-acetylmuramoyl-L-alanyl-D-glutamate synthetase, EC 6.3.2.9
   ATP + D-Glutamate + UDP-N-acetylmuramoyl-L-alanine → ADP + H+ + Phosphate + UDP-N-acetylmuramoyl-L-alanyl-D-glutamate  (cytosol)
   Genes: WP_061858477.1

78. UDP-N-acetylmuramoyl-L-alanyl-D-glutamyl-meso-2,6-diaminopimelate synthetase, EC 6.3.2.13
   Meso-2,6-Diaminoheptanedioate + ATP + UDP-N-acetylmuramoyl-L-alanyl-D-glutamate → ADP + H+ + Phosphate + UDP-N-acetylmuramoyl-L-alanyl-D-gamma-glutamyl-meso-2,6-diaminopimelate  (cytosol)
   Genes: WP_061857273.1 or WP_061857347.1

79. Alpha-D-glucose cytidylyltransferase, EC 2.7.7.33
   CTP + D-Glucose 1-phosphate + H+ ⇌ Diphosphate + CDP-glucose  (cytosol)

80. CDP glucose 4 6 dehydratase, EC 4.2.1.45
   CDP-glucose → H2O + CDP-4-dehydro-6-deoxy-D-glucose  (cytosol)

81. CDP 4 dehydro 6 deoxyglucose reductase
   H+ + NADH + CDP-4-dehydro-6-deoxy-D-glucose → H2O + NAD+ + CDP-4-dehydro-3-6-dideoxy-D-glucose  (cytosol)

82. CDP abequose synthase
   H+ + NADH + CDP-4-dehydro-3-6-dideoxy-D-glucose → NAD+ + CDP-abequose  (cytosol)

83. Abequosyl transferase
   CDP-abequose + Undecaprenyl diphosphate galactose-rhamnose-mannose → CDP + H+ + Undecaprenyl diphosphate galactose-rhamnose-mannose-abequose  (cytosol)

84. O-antigen Acetyl-Transferase
   Acetyl-CoA + Undecaprenyl diphosphate galactose-rhamnose-mannose-abequose → CoA + Undecaprenyl diphosphate galactose-rhamnose-mannose-abequose-acetyl  (cytosol)

85. Glucose-1-phosphate thymidylyltransferase, EC 2.7.7.24
   DTTP + D-Glucose 1-phosphate + H+ → DTDPglucose + Diphosphate  (cytosol)
   Genes: WP_061859205.1

86. DTDPglucose 4,6-dehydratase, EC 4.2.1.46
   DTDPglucose → DTDP-4-dehydro-6-deoxy-D-glucose + H2O  (cytosol)
   Genes: WP_061857045.1 or WP_061859191.1

87. DTDP-4-dehydrorhamnose 3,5-epimerase, EC 5.1.3.13
   DTDP-4-dehydro-6-deoxy-D-glucose → DTDP-4-dehydro-6-deoxy-L-mannose  (cytosol)
   Genes: WP_061859192.1

88. DTDP-4-dehydrorhamnose reductase, EC 1.1.1.133
   DTDP-4-dehydro-6-deoxy-L-mannose + H+ + NADPH → DTDP-L-rhamnose + NADP+  (cytosol)
   Genes: WP_061859204.1

89. Rhamnosyl transferase
   DTDP-L-rhamnose + Undecaprenyl diphosphate galactose → DTDP + H+ + Undecaprenyl diphosphate galactose-rhamnose  (cytosol)

90. Mannosyl transferase
   GDP-D-mannose + Undecaprenyl diphosphate galactose-rhamnose → GDP + H+ + Undecaprenyl diphosphate galactose-rhamnose-mannose  (cytosol)

91. UTP-glucose-1-phosphate uridylyltransferase (irreversible), EC 2.7.7.9
   D-Glucose 1-phosphate + H+ + UTP → Diphosphate + UDPglucose  (cytosol)
   Genes: WP_061857289.1

92. UDPglucose 6-dehydrogenase, EC 1.1.1.22
   H2O + 2 NAD+ + UDPglucose → 3 H+ + 2 NADH + UDP-D-glucuronate  (cytosol)
   Genes: WP_061857052.1 or WP_061859195.1

93. Glutamine-fructose-6-phosphate transaminase, EC 2.6.1.16
   D-Fructose 6-phosphate + L-Glutamine → D-Glucosamine 6-phosphate + L-Glutamate  (cytosol)
   Genes: WP_061858449.1

94. Phosphoglucosamine mutase, EC 5.4.2.10
   D-Glucosamine 1-phosphate ⇌ D-Glucosamine 6-phosphate  (cytosol)
   Genes: WP_061858444.1

95. Glutamate racemase, EC 5.1.1.3
   D-Glutamate ⇌ L-Glutamate  (cytosol)
   Genes: WP_061857724.1

96. Murein D,D-carboxypeptidase (murein5p3p) (periplasm), EC 3.4.16.4
   H2O + Two linked disacharide pentapeptide and tripeptide murein units (uncrosslinked, middle of chain) → D-Alanine + Two linked disacharide tetrapeptide and tripeptide murein units (uncrosslinked, middle of chain)  (extracellular space)
   Genes: WP_061857400.1 or WP_061857406.1

97. Undecaprenyl-diphosphatase
   H2O + Undecaprenyl diphosphate → H+ + Phosphate + Undecaprenyl phosphate  (cytosol)
   Genes: WP_061858327.1 or WP_082787878.1

98. Undecaprenol-phosphate galactosephosphotransferase
   2 H+ + Undecaprenyl phosphate + UDPgalactose → UMP + Undecaprenyl diphosphate galactose  (cytosol)

99. GDP-mannose phyrophosphatase, EC 3.6.1.21
   GDP-D-mannose + H2O → GMP + 2 H+ + D-Mannose 1-phosphate  (cytosol)

100. Mannose-1-phosphate guanylyltransferase (GDP), EC 2.7.7.22
   GDP + H+ + D-Mannose 1-phosphate → GDP-D-mannose + Phosphate  (cytosol)
   Genes: WP_061857050.1 or WP_061857643.1

Subsystem: Cell Envelope Biosynthesis